Model Exported from COBRA Toolbox (Chao-NNU/Pan-genome-sacle-metabolic-model-of-Aspergillus): Reactions with no subsystem (part 7 of 7)
Organism: Aspergillus fumigatus
1226 reactions and 537 genes.

reaction | equation | compartment | EC | gene rule | PMID
UF02016_M: enoyl-CoA hydratase (4.2.1.17|4.2.1.74) | (2E,5Z)-decadienoyl-CoA + H2O + 2 H+ -> (R)-3-hydroxy-(5Z)-decenoyl-CoA | mitochondrion | 4.2.1.17, 4.2.1.74, 1.1.1.35, 2.3.1.16 | KAH2050747.1 or KAH2040781.1 or KAH2057460.1 or KAH2049274.1 | -
UF00166_M: 3-hydroxyacyl-CoA dehydrogenase (1.1.1.35|1.1.1.211) | (R)-3-hydroxy-(5Z)-decenoyl-CoA + NAD(1-) -> 3-oxo-(5Z)-decenoyl-CoA + 3 H+ + NADH(2-) | mitochondrion | 1.1.1.35, 1.1.1.211, 2.3.1.16 | KAH2050747.1 or KAH2040781.1 or KAH2057460.1 or KAH2049274.1 | -
UF00897_M: 3-ketoacyl-CoA thiolase (2.3.1.16) | 3-oxo-(5Z)-decenoyl-CoA + coenzyme A(4-) -> (3Z)-octenoyl-CoA + acetyl-CoA(4-) | mitochondrion | 2.3.1.16 | KAH2050747.1 or KAH2040781.1 or KAH2057460.1 or KAH2049274.1 | -
UF01587_M: palmitoyl-CoA hydrolase (3.1.2.2|3.1.2.22) | (3Z)-octenoyl-CoA + H2O -> (3Z)-octenoate + coenzyme A(4-) + H+ | mitochondrion | 3.1.2.2, 3.1.2.22 | KAH2048994.1 | -
UF01817_M: CoA nucleotidohydrolase (3.6.1.-) | coenzyme A(4-) + H2O -> 2 H+ + D-pantetheine 4'-phosphate(2-) + adenosine 3',5'-bismonophosphate(4-) | mitochondrion | 3.6.1.- | - | -
UF02267_M: 3-hydroxypropionyl-CoA synthetase (6.2.1.-) | 3-hydroxypropionate + ATP(4-) + coenzyme A(4-) -> 3-hydroxypropanoyl-CoA(4-) + ADP(3-) + phosphate | mitochondrion | 6.2.1.- | - | -
UF01600_M: (3.1.2.4) | 3-hydroxypropanoyl-CoA(4-) + H2O -> 3-hydroxypropionate + coenzyme A(4-) + H+ | mitochondrion | 3.1.2.4 | KAH2046497.1 | -
UF02342_M: long-chain-fatty-acid---CoA ligase (6.2.1.3) | ATP(4-) + coenzyme A(4-) + H+ + stearate -> AMP(2-) + diphosphate(3-) + stearoyl-CoA(4-) | mitochondrion | 6.2.1.3 | KAH2056631.1 or KAH2042392.1 | -
UF01424_M: ATP:AMP phosphotransferase (2.7.4.3) | AMP(2-) + ATP(4-) -> 2 ADP(3-) | mitochondrion | 2.7.4.3 | KAH2043221.1 or KAH2058107.1 | -
UF01450_M: ATP:UDP phosphotransferase (2.7.4.6) | ATP(4-) + UDP(3-) <-> ADP(3-) + UTP(4-) | mitochondrion | 2.7.4.6 | KAH2048272.1 | -
UF02353_M: Succinate:CoA ligase (ADP-forming) (6.2.1.5) | ADP(3-) + phosphate + succinyl-CoA -> ATP(4-) + coenzyme A(4-) + succinate(2-) | mitochondrion | 6.2.1.5 | KAH2058627.1 | -
UF02318_M: long-chain-fatty-acid:CoA ligase (AMP-forming) (6.2.1.3) | (9Z)-myristoleate + ATP(4-) + coenzyme A(4-) -> (9Z)-tetradecenoyl-CoA + AMP(2-) + diphosphate(3-) | mitochondrion | 6.2.1.3 | KAH2056631.1 or KAH2042392.1 | -
UF00684_M: long-chain acyl-CoA dehydrogenase (1.3.8.8|1.3.8.7) | (9Z)-tetradecenoyl-CoA + FAD(3-) -> (2E,9Z)-tetradecadienoyl-CoA + FADH2(2-) + H+ | mitochondrion | 1.3.8.8, 1.3.8.7 | KAH2040564.1 | -
UF02012_M: enoyl-CoA hydratase (4.2.1.17|4.2.1.74) | (2E,9Z)-tetradecadienoyl-CoA + H2O -> (R)-3-hydroxy-(9Z)-tetradecenoyl-CoA | mitochondrion | 4.2.1.17, 4.2.1.74, 1.1.1.35, 2.3.1.16 | KAH2050747.1 or KAH2040781.1 or KAH2057460.1 or KAH2049274.1 | -
UF01409_m: Uridine triphosphate:AMP phosphotransferase  (2.7.4.10) | AMP(2-) + UTP(4-) -> ADP(3-) + UDP(3-) | mitochondrion | - | KAH2058107.1 | -
UF02393_M: (7.2.2.19|7.1.2.2|7.1.2.1) | ADP(3-) + 3 H+ + phosphate -> ATP(4-) + H2O + 2 H+ | mitochondrion | 7.2.2.19, 7.1.2.2, 7.1.2.1, 3.6.3.14 | KAH2057144.1 | -
UF02332_M: long-chain-fatty-acid:CoA ligase (AMP-forming) (6.2.1.3) | (10E)-heptadecenoate + ATP(4-) + coenzyme A(4-) -> (10E)-heptadecenoyl-CoA + AMP(2-) + diphosphate(3-) | mitochondrion | 6.2.1.3 | KAH2056631.1 or KAH2042392.1 | -
UF00707_M: long-chain acyl-CoA dehydrogenase (1.3.8.8|1.3.8.7|1.3.8.9) | (10E)-heptadecenoyl-CoA + FAD(3-) + H+ -> (2E,10E)-heptadecadienoyl-CoA + FADH2(2-) | mitochondrion | 1.3.8.8, 1.3.8.7, 1.3.8.9 | KAH2040564.1 | -
UF02050_M: enoyl-CoA hydratase (4.2.1.17|4.2.1.74) | (2E,10E)-heptadecadienoyl-CoA + H2O -> (R)-3-hydroxy-(10E)-heptadecenoyl-CoA | mitochondrion | 4.2.1.17, 4.2.1.74, 1.1.1.35, 2.3.1.16 | KAH2050747.1 or KAH2040781.1 or KAH2057460.1 or KAH2049274.1 | -
UF00196_M: 3-hydroxyacyl-CoA dehydrogenase (1.1.1.35|1.1.1.211) | (R)-3-hydroxy-(10E)-heptadecenoyl-CoA + NAD(1-) -> 3-oxo-(10E)-heptadecenoyl-CoA + H+ + NADH(2-) | mitochondrion | 1.1.1.35, 1.1.1.211, 2.3.1.16 | KAH2050747.1 or KAH2040781.1 or KAH2057460.1 or KAH2049274.1 | -
UF00928_M: 3-ketoacyl-CoA thiolase (2.3.1.16) | 3-oxo-(10E)-heptadecenoyl-CoA + coenzyme A(4-) -> (8E)-pentadecenoyl-CoA + acetyl-CoA(4-) | mitochondrion | 2.3.1.16 | KAH2050747.1 or KAH2040781.1 or KAH2057460.1 or KAH2049274.1 | -
UF00708_M: long-chain acyl-CoA dehydrogenase (1.3.8.8|1.3.8.7|1.3.8.9) | (8E)-pentadecenoyl-CoA + FAD(3-) -> (2E,8E)-pentadecadienoyl-CoA + FADH2(2-) + H+ | mitochondrion | 1.3.8.8, 1.3.8.7, 1.3.8.9 | KAH2040564.1 | -
UF02051_M: enoyl-CoA hydratase (4.2.1.17|4.2.1.74) | (2E,8E)-pentadecadienoyl-CoA + H2O -> (R)-3-hydroxy-(8E)-pentadecenoyl-CoA | mitochondrion | 4.2.1.17, 4.2.1.74, 1.1.1.35, 2.3.1.16 | KAH2050747.1 or KAH2040781.1 or KAH2057460.1 or KAH2049274.1 | -
UF00197_M: 3-hydroxyacyl-CoA dehydrogenase (1.1.1.35|1.1.1.211) | (R)-3-hydroxy-(8E)-pentadecenoyl-CoA + NAD(1-) -> 3-oxo-(8E)-pentadecenoyl-CoA + H+ + NADH(2-) | mitochondrion | 1.1.1.35, 1.1.1.211, 2.3.1.16 | KAH2050747.1 or KAH2040781.1 or KAH2057460.1 or KAH2049274.1 | -
UF00929_M: 3-ketoacyl-CoA thiolase (2.3.1.16) | 3-oxo-(8E)-pentadecenoyl-CoA + coenzyme A(4-) -> (6E)-tridecenoyl-CoA + acetyl-CoA(4-) | mitochondrion | 2.3.1.16 | KAH2050747.1 or KAH2040781.1 or KAH2057460.1 or KAH2049274.1 | -
UF00709_M: long-chain acyl-CoA dehydrogenase (1.3.8.8|1.3.8.7|1.3.8.9) | (6E)-tridecenoyl-CoA + FAD(3-) -> (2E,6E)-tridecadienoyl-CoA + FADH2(2-) + H+ | mitochondrion | 1.3.8.8, 1.3.8.7, 1.3.8.9 | KAH2040564.1 | -
UF02061_M: enoyl-CoA hydratase (4.2.1.17|4.2.1.74) | (2E,6E)-tridecadienoyl-CoA + H2O -> (R)-3-hydroxy-(6E)-tridecenoyl-CoA | mitochondrion | 4.2.1.17, 4.2.1.74, 1.1.1.35, 2.3.1.16 | KAH2050747.1 or KAH2040781.1 or KAH2057460.1 or KAH2049274.1 | -
UF00215_M: 3-hydroxyacyl-CoA dehydrogenase (1.1.1.35|1.1.1.211) | (R)-3-hydroxy-(6E)-tridecenoyl-CoA + NAD(1-) -> 3-oxo-(6E)-tridecenoyl-CoA + H+ + NADH(2-) | mitochondrion | 1.1.1.35, 1.1.1.211, 2.3.1.16 | KAH2050747.1 or KAH2040781.1 or KAH2057460.1 or KAH2049274.1 | -
UF00939_M: 3-ketoacyl-CoA thiolase (2.3.1.16) | 3-oxo-(6E)-tridecenoyl-CoA + coenzyme A(4-) -> (4E)-undecenoyl-CoA + acetyl-CoA(4-) | mitochondrion | 2.3.1.16 | KAH2050747.1 or KAH2040781.1 or KAH2057460.1 or KAH2049274.1 | -
UF00710_M: medium-chain acyl-CoA dehydrogenase (1.3.8.8|1.3.8.7|1.3.8.9) | (4E)-undecenoyl-CoA + FAD(3-) + H+ -> (2E,4E)-undecadienoyl-CoA + FADH2(2-) | mitochondrion | 1.3.8.8, 1.3.8.7, 1.3.8.9 | KAH2040564.1 | -
UF02049_M: enoyl-CoA hydratase (4.2.1.17|4.2.1.74) | (2E,4E)-undecadienoyl-CoA + H2O + 2 H+ -> (R)-3-hydroxy-(4E)-undecenoyl-CoA | mitochondrion | 4.2.1.17, 4.2.1.74, 1.1.1.35, 2.3.1.16 | KAH2050747.1 or KAH2040781.1 or KAH2057460.1 or KAH2049274.1 | -
UF00214_M: 3-hydroxyacyl-CoA dehydrogenase (1.1.1.35|1.1.1.211) | (R)-3-hydroxy-(4E)-undecenoyl-CoA + NAD(1-) -> 3-oxo-(4E)-undecenoyl-CoA + H+ + NADH(2-) | mitochondrion | 1.1.1.35, 1.1.1.211, 2.3.1.16 | KAH2050747.1 or KAH2040781.1 or KAH2057460.1 or KAH2049274.1 | -
UF01821_M: diphosphate phosphohydrolase (3.6.1.1) | H2O + diphosphate(3-) -> H+ + 2 phosphate | mitochondrion | 3.6.1.1 | KAH2049882.1 | -
UF02341_M: long-chain-fatty-acid---CoA ligase (6.2.1.3) | ATP(4-) + coenzyme A(4-) + heptadecanoate -> AMP(2-) + heptadecanoyl-CoA + diphosphate(3-) | mitochondrion | 6.2.1.3 | KAH2056631.1 or KAH2042392.1 | -
UF00711_M: long-chain acyl-CoA dehydrogenase (1.3.8.8|1.3.8.7|1.3.8.9) | FAD(3-) + H+ + heptadecanoyl-CoA -> (2E)-heptadecenoyl-CoA + FADH2(2-) | mitochondrion | 1.3.8.8, 1.3.8.7, 1.3.8.9 | KAH2040564.1 | -
UF02070_M: enoyl-CoA hydratase (4.2.1.17|4.2.1.74) | (2E)-heptadecenoyl-CoA + H2O -> (R)-3-hydroxy-heptadecanoyl-CoA | mitochondrion | 4.2.1.17, 4.2.1.74, 1.1.1.35, 2.3.1.16 | KAH2050747.1 or KAH2040781.1 or KAH2057460.1 or KAH2049274.1 | -
UF00221_M: 3-hydroxyacyl-CoA dehydrogenase (1.1.1.35|1.1.1.211) | (R)-3-hydroxy-heptadecanoyl-CoA + NAD(1-) -> 3-oxo-heptadecanoyl-CoA + H+ + NADH(2-) | mitochondrion | 1.1.1.35, 1.1.1.211, 2.3.1.16 | KAH2050747.1 or KAH2040781.1 or KAH2057460.1 or KAH2049274.1 | -
UF00949_M: 3-ketoacyl-CoA thiolase (2.3.1.16) | 3-oxo-heptadecanoyl-CoA + coenzyme A(4-) -> acetyl-CoA(4-) + pentadecanoyl-CoA | mitochondrion | 2.3.1.16 | KAH2050747.1 or KAH2040781.1 or KAH2057460.1 or KAH2049274.1 | -
UF00712_M: long-chain acyl-CoA dehydrogenase (1.3.8.8|1.3.8.7|1.3.8.9) | FAD(3-) + H+ + pentadecanoyl-CoA -> (2E)-pentadecenoyl-CoA + FADH2(2-) | mitochondrion | 1.3.8.8, 1.3.8.7, 1.3.8.9 | KAH2040564.1 | -
UF02069_M: enoyl-CoA hydratase (4.2.1.17|4.2.1.74) | (2E)-pentadecenoyl-CoA + H2O -> (R)-3-hydroxy-pentadecanoyl-CoA | mitochondrion | 4.2.1.17, 4.2.1.74, 1.1.1.35, 2.3.1.16 | KAH2050747.1 or KAH2040781.1 or KAH2057460.1 or KAH2049274.1 | -
UF00220_M: 3-hydroxyacyl-CoA dehydrogenase (1.1.1.35|1.1.1.211) | (R)-3-hydroxy-pentadecanoyl-CoA + NAD(1-) -> 3-oxo-pentadecanoyl-CoA + H+ + NADH(2-) | mitochondrion | 1.1.1.35, 1.1.1.211, 2.3.1.16 | KAH2050747.1 or KAH2040781.1 or KAH2057460.1 or KAH2049274.1 | -
UF00948_M: 3-ketoacyl-CoA thiolase (2.3.1.16) | 3-oxo-pentadecanoyl-CoA + coenzyme A(4-) -> acetyl-CoA(4-) + tridecanoyl-CoA | mitochondrion | 2.3.1.16 | KAH2050747.1 or KAH2040781.1 or KAH2057460.1 or KAH2049274.1 | -
UF00713_M: long-chain acyl-CoA dehydrogenase (1.3.8.8|1.3.8.7|1.3.8.9) | FAD(3-) + tridecanoyl-CoA -> (2E)-tridecenoyl-CoA + FADH2(2-) + H+ | mitochondrion | 1.3.8.8, 1.3.8.7, 1.3.8.9 | KAH2040564.1 | -
UF02068_M: enoyl-CoA hydratase (4.2.1.17|4.2.1.74) | (2E)-tridecenoyl-CoA + H2O -> (R)-3-hydroxy-tridecanoyl-CoA | mitochondrion | 4.2.1.17, 4.2.1.74, 1.1.1.35, 2.3.1.16 | KAH2050747.1 or KAH2040781.1 or KAH2057460.1 or KAH2049274.1 | -
UF00219_M: 3-hydroxyacyl-CoA dehydrogenase (1.1.1.35|1.1.1.211) | (R)-3-hydroxy-tridecanoyl-CoA + NAD(1-) -> 3-oxo-tridecanoyl-CoA + H+ + NADH(2-) | mitochondrion | 1.1.1.35, 1.1.1.211, 2.3.1.16 | KAH2050747.1 or KAH2040781.1 or KAH2057460.1 or KAH2049274.1 | -
UF00947_M: 3-ketoacyl-CoA thiolase (2.3.1.16) | 3-oxo-tridecanoyl-CoA + coenzyme A(4-) -> acetyl-CoA(4-) + undecanoyl-CoA | mitochondrion | 2.3.1.16 | KAH2050747.1 or KAH2040781.1 or KAH2057460.1 or KAH2049274.1 | -
UF00714_M: medium-chain acyl-CoA dehydrogenase (1.3.8.8|1.3.8.7|1.3.8.9) | FAD(3-) + undecanoyl-CoA -> (2E)-undecenoyl-CoA + FADH2(2-) + H+ | mitochondrion | 1.3.8.8, 1.3.8.7, 1.3.8.9 | KAH2040564.1 | -
UF02066_M: enoyl-CoA hydratase (4.2.1.17|4.2.1.74) | (2E)-undecenoyl-CoA + H2O -> (R)-3-hydroxy-undecanoyl-CoA | mitochondrion | 4.2.1.17, 4.2.1.74, 1.1.1.35, 2.3.1.16 | KAH2050747.1 or KAH2040781.1 or KAH2057460.1 or KAH2049274.1 | -
UF00218_M: 3-hydroxyacyl-CoA dehydrogenase (1.1.1.35|1.1.1.211) | (R)-3-hydroxy-undecanoyl-CoA + NAD(1-) -> 3-oxo-undecanoyl-CoA + H+ + NADH(2-) | mitochondrion | 1.1.1.35, 1.1.1.211, 2.3.1.16 | KAH2050747.1 or KAH2040781.1 or KAH2057460.1 or KAH2049274.1 | -
UF00946_M: 3-ketoacyl-CoA thiolase (2.3.1.16) | 3-oxo-undecanoyl-CoA + coenzyme A(4-) -> acetyl-CoA(4-) + nonanoyl-CoA | mitochondrion | 2.3.1.16 | KAH2050747.1 or KAH2040781.1 or KAH2057460.1 or KAH2049274.1 | -
UF00715_M: medium-chain acyl-CoA dehydrogenase (1.3.8.8|1.3.8.7|1.3.8.9) | FAD(3-) + H+ + nonanoyl-CoA -> (2E)-nonenoyl-CoA + FADH2(2-) | mitochondrion | 1.3.8.8, 1.3.8.7, 1.3.8.9 | KAH2040564.1 | -
UF01453_m: ATP:dGDP phosphotransferase (2.7.4.6) | ATP(4-) + dGDP(3-) <-> ADP(3-) + dGTP(4-) | mitochondrion | - | KAH2048272.1 | -
UF01454_m: ATP:dUDP phosphotransferase (2.7.4.6) | ATP(4-) + dUDP(3-) <-> ADP(3-) + dUTP(4-) | mitochondrion | - | KAH2048272.1 | -
UF01365_m: dUTP:uridine 5'-phosphotransferase (2.7.1.48) | dUTP(4-) + uridine <-> dUDP(3-) + H+ + UMP(2-) | mitochondrion | - | KAH2045489.1 | -
UF01422_m: (2.7.4.3) | UMP(2-) + UTP(4-) -> 2 UDP(3-) | mitochondrion | - | KAH2043221.1 or KAH2058107.1 | -
UF01353_m: dGTP:uridine 5'-phosphotransferase (2.7.1.48) | dGTP(4-) + uridine -> dGDP(3-) + H+ + UMP(2-) | mitochondrion | - | KAH2045489.1 | -
UF00485_M: (S)-Methylmalonate semialdehyde:NAD+ oxidoreductase (CoA-propanoylating) (1.2.1.27) | coenzyme A(4-) + (S)-methylmalonate semialdehyde + NAD(1-) -> CO2 + NADH(2-) + propionyl-CoA(4-) | mitochondrion | 1.2.1.27 | KAH2045624.1 | -
UF00664_M: Complex II (1.3.5.1) | ubiquinone-6 + succinate(2-) -> fumarate(2-) + ubiquinol-6 | mitochondrion | 1.3.5.1, 1.3.5.4 | KAH2056992.1 | -
UF02089_M: (S)-malate hydro-lyase (fumarate-forming) (4.2.1.2) | fumarate(2-) + H2O -> (S)-malate | mitochondrion | 4.2.1.2 | KAH2058602.1 | -
UF00716_M: long-chain acyl-CoA dehydrogenase (1.3.8.8|1.3.8.7|1.3.8.9) | FAD(3-) + H+ + stearoyl-CoA(4-) -> (2E)-octadecenoyl-CoA + FADH2(2-) | mitochondrion | 1.3.8.8, 1.3.8.7, 1.3.8.9 | KAH2040564.1 | -
UF02083_M: enoyl-CoA hydratase (4.2.1.17|4.2.1.74) | (2E)-octadecenoyl-CoA + H2O -> (R)-3-hydroxy-stearoyl-CoA | mitochondrion | 4.2.1.17, 4.2.1.74, 1.1.1.35, 2.3.1.16 | KAH2050747.1 or KAH2040781.1 or KAH2057460.1 or KAH2049274.1 | -
UF00690_M: medium-chain acyl-CoA dehydrogenase (1.3.8.8|1.3.8.7) | FAD(3-) + H+ + octanoyl-CoA(4-) -> (2E)-octenoyl-CoA + FADH2(2-) | mitochondrion | 1.3.8.8, 1.3.8.7 | KAH2040564.1 | -
UF02078_M: enoyl-CoA hydratase (4.2.1.17|4.2.1.74) | (2E)-octenoyl-CoA + H2O + 2 H+ -> (R)-3-hydroxy-octanoyl-CoA | mitochondrion | 4.2.1.17, 4.2.1.74, 1.1.1.35, 2.3.1.16 | KAH2050747.1 or KAH2040781.1 or KAH2057460.1 or KAH2049274.1 | -
UF00691_M: long-chain acyl-CoA dehydrogenase (1.3.8.8|1.3.8.7) | FAD(3-) + H+ + myristoyl-CoA(4-) -> (2E)-tetradecenoyl-CoA + FADH2(2-) | mitochondrion | 1.3.8.8, 1.3.8.7 | KAH2040564.1 | -
UF02081_M: enoyl-CoA hydratase (4.2.1.17|4.2.1.74) | (2E)-tetradecenoyl-CoA + H2O -> (S)-3-hydroxytetradecanoyl-CoA | mitochondrion | 4.2.1.17, 4.2.1.74, 1.1.1.35, 2.3.1.16 | KAH2050747.1 or KAH2040781.1 or KAH2057460.1 or KAH2049274.1 | -
UF00348_M: (1.14.13.-) | 3-hexaprenyl-4-aminobenzoate + H+ + NADPH(4-) + dioxygen -> 3-hexaprenyl-4,5-dihydroxybenzoate + H2O + NADP(3-) | mitochondrion | 1.14.13.- | - | -
UF00827_M: S-adenosyl-L-methionine:3-hexaprenyl-4.5-dihydroxylate O-methyltransferase (2.1.1.114) | 3-hexaprenyl-4,5-dihydroxybenzoate + S-adenosyl-L-methionine zwitterion -> 3-hexaprenyl-4-hydroxy-5-methoxybenzoate + S-adenosyl-L-homocysteine zwitterion + H+ | mitochondrion | 2.1.1.114 | KAH2046979.1 | -
UF01869_M: carboxy lyase (4.1.1.-) | 3-hexaprenyl-4-hydroxy-5-methoxybenzoate -> 2-hexaprenyl-6-methoxyphenol + CO2 | mitochondrion | 4.1.1.- | - | -
UF00370_M: (1.14.13.-) | 2-hexaprenyl-6-methoxyphenol + dioxygen -> 2-Hexaprenyl-6-methoxy-1,4-benzoquinone + H2O | mitochondrion | 1.14.13.- | - | -
UF00838_M: (2.1.1.201) | 2-Hexaprenyl-6-methoxy-1,4-benzoquinone + S-adenosyl-L-methionine zwitterion -> 2-hexaprenyl-6-methoxy-3-methyl-1,4-benzoquinone + S-adenosyl-L-homocysteine zwitterion + 2 H+ | mitochondrion | 2.1.1.201 | KAH2049844.1 | -
UF00772_M: 5.6.7.8-tetrahydrofolate:NADP+ oxidoreductase (1.5.1.3) | folate(2-) + 2 H+ + 2 NADPH(4-) -> 2 NADP(3-) + (6S)-5,6,7,8-tetrahydrofolate | mitochondrion | 1.5.1.3 | KAH2050391.1 | -
UF00812_M: glutathione:NADP+ oxidoreductase (1.8.1.7) | oxidized glutathione + H+ + NADPH(4-) -> 2 reduced glutathione + NADP(3-) | mitochondrion | 1.8.1.7 | KAH2044647.1 | -
UF00015_m: primary alcohol:NAD+ oxidoreductase (1.1.1.1) | 2-Methylbutanal + H+ + NADPH(4-) -> 2-methylbutan-1-ol + NADP(3-) | mitochondrion | - | KAH2051106.1 or KAH2049245.1 or KAH2049642.1 | -
UF00017_m: alcohol dehydrogenase (isobutanol) (1.1.1.1) | 2-methylpropanal + H+ + NADPH(4-) -> isobutanol + NADP(3-) | mitochondrion | - | KAH2051106.1 or KAH2049245.1 or KAH2049642.1 | -
UF01947_m: isocitrate glyoxylate-lyase (succinate-forming) (4.1.3.1) | isocitric acid -> glyoxylate + succinate(2-) | mitochondrion | - | KAH2058560.1 | -
UF00992_M: succinyl-CoA:glycine C-succinyltransferase (decarboxylating) (2.3.1.37) | glycine zwitterion + succinyl-CoA -> 5-amino-4-oxopentanoate + CO2 + coenzyme A(4-) | mitochondrion | 2.3.1.37 | KAH2042429.1 | -
UF00868_M: pyruvate:pyruvate acetaldehydetransferase (decarboxylating) (2.2.1.6) | 2 H+ + 2 pyruvate -> (S)-2-acetolactate + CO2 | mitochondrion | 2.2.1.6 | KAH2051464.1 | -
UF00982_R: sterol O-acyltransferase (2.3.1.26) | acyl-CoA + ergosterol + 2 H+ -> coenzyme A(4-) + ergosteryl ester | endoplasmic reticulum | 2.3.1.26 | KAH2056784.1 | -
UF00983_R: sterol O-acyltransferase (2.3.1.26) | acyl-CoA + fecosterol + 2 H+ -> coenzyme A(4-) + fecosterol ester | endoplasmic reticulum | 2.3.1.26 | KAH2056784.1 | -
UF01026_R: acyl-[acyl-carrier-protein]:malonyl-[acyl-carrier-protein] C-acyltransferase (decarboxylating) (2.3.1.41) | H+ + malonyl-CoA(5-) + stearoyl-CoA(4-) -> 3-oxo-icosanoyl-CoA(4-) + CO2 + coenzyme A(4-) | endoplasmic reticulum | 2.3.1.41, 2.3.1.85, 2.3.1.86, 2.3.1.179, 2.3.1.- | KAH2045460.1 | -
UF00226_R: 3-hydroxyacyl-CoA dehydrogenase (1.1.1.35|1.1.1.211) | 3-oxo-icosanoyl-CoA(4-) + H+ + NADPH(4-) -> (R)-3-hydroxy-icosanoyl-CoA(4-) + NADP(3-) | endoplasmic reticulum | 1.1.1.35, 1.1.1.211, 2.3.1.16 | KAH2050747.1 or KAH2040781.1 or KAH2057460.1 or KAH2049274.1 | -
UF02073_R: enoyl-CoA hydratase (4.2.1.17|4.2.1.74) | (R)-3-hydroxy-icosanoyl-CoA(4-) -> (2E)-icosenoyl-CoA + H2O | endoplasmic reticulum | 4.2.1.17, 4.2.1.74, 1.1.1.35, 2.3.1.16 | KAH2050747.1 or KAH2040781.1 or KAH2057460.1 or KAH2049274.1 | -
UF00609_R: (1.3.1.93) | (2E)-icosenoyl-CoA + H+ + NADPH(4-) -> icosanoyl-CoA(4-) + NADP(3-) | endoplasmic reticulum | 1.3.1.93 | KAH2047014.1 | -
UF00966_R: very-long-chain acyl-CoA:malonyl-CoA C-acyltransferase (decarboxylating) (2.3.1.199) | icosanoyl-CoA(4-) + H+ + malonyl-CoA(5-) -> 3-oxo-docosanoyl-CoA(4-) + CO2 + coenzyme A(4-) | endoplasmic reticulum | 2.3.1.199 | KAH2057109.1 | -
UF00223_R: 3-hydroxyacyl-CoA dehydrogenase (1.1.1.35|1.1.1.211) | 3-oxo-docosanoyl-CoA(4-) + H+ + NADPH(4-) -> (3S)-3-hydroxy-docosanoyl-CoA(4-) + NADP(3-) | endoplasmic reticulum | 1.1.1.35, 1.1.1.211, 2.3.1.16 | KAH2050747.1 or KAH2040781.1 or KAH2057460.1 or KAH2049274.1 | -
UF02109_R: enoyl-CoA hydratase (4.2.1.17|4.2.1.74) | (3S)-3-hydroxy-docosanoyl-CoA(4-) -> (2E)-docosenoyl-CoA + H2O | endoplasmic reticulum | 4.2.1.17, 4.2.1.74 | KAH2047986.1 | -
UF00610_R: (1.3.1.93) | (2E)-docosenoyl-CoA + H+ + NADPH(4-) -> behenoyl-CoA(4-) + NADP(3-) | endoplasmic reticulum | 1.3.1.93 | KAH2047014.1 | -
UF00968_R: very-long-chain acyl-CoA:malonyl-CoA C-acyltransferase (decarboxylating) (2.3.1.199) | behenoyl-CoA(4-) + H+ + malonyl-CoA(5-) -> 3-oxo-tetracosanoyl-CoA + CO2 + coenzyme A(4-) | endoplasmic reticulum | 2.3.1.199 | KAH2057109.1 | -
UF00224_R: 3-hydroxyacyl-CoA dehydrogenase (1.1.1.35|1.1.1.211) | 3-oxo-tetracosanoyl-CoA + H+ + NADPH(4-) -> (R)-3-hydroxy-tetracosanoyl-CoA + NADP(3-) | endoplasmic reticulum | 1.1.1.35, 1.1.1.211, 2.3.1.16 | KAH2050747.1 or KAH2040781.1 or KAH2057460.1 or KAH2049274.1 | -
UF02110_R: enoyl-CoA hydratase (4.2.1.17|4.2.1.74) | (R)-3-hydroxy-tetracosanoyl-CoA -> (2E)-tetracosenoyl-CoA + H2O | endoplasmic reticulum | 4.2.1.17, 4.2.1.74 | KAH2047986.1 | -
UF00612_R: (1.3.1.93) | (2E)-tetracosenoyl-CoA + H+ + NADPH(4-) -> NADP(3-) + tetracosanoyl-CoA | endoplasmic reticulum | 1.3.1.93 | KAH2047014.1 | -
UF00065_R: sterol-4alpha-carboxylate 3-dehydrogenase (1.1.1.170) | 4beta-methylzymosterol-4alpha-carboxylate + NADP(3-) -> 3-dehydro-4alpha-methylzymosterol + CO2 + NADPH(4-) | endoplasmic reticulum | 1.1.1.170 | KAH2048943.1 | -
UF00104_R: 4alpha-methylzymosterol:NADP+ 3-oxidoreductase (1.1.1.270) | 3-dehydro-4alpha-methylzymosterol + H+ + NADPH(4-) -> 4alpha-methylzymosterol + NADP(3-) | endoplasmic reticulum | 1.1.1.270 | KAH2050700.1 | -
UF00066_R: sterol-4alpha-carboxylate 3-dehydrogenase (decarboxylating) (1.1.1.170) | NADP(3-) + 4alpha-carboxy-5alpha-cholesta-8,24-dien-3beta-ol -> CO2 + H+ + NADPH(4-) + zymosterone | endoplasmic reticulum | 1.1.1.170 | KAH2048943.1 | -
UF00064_R: C3-sterol dehydrogenase (1.1.1.170) | 4alpha-formyl-4beta-methyl-5alpha-cholesta-8,24-dien-3beta-ol + NADPH(4-) + dioxygen -> 4beta-methylzymosterol-4alpha-carboxylate + H2O + NADP(3-) | endoplasmic reticulum | 1.1.1.170 | KAH2048943.1 | -
UF00105_R: (1.1.1.270) | H+ + NADPH(4-) + zymosterone <-> NADP(3-) + zymosterol | endoplasmic reticulum | 1.1.1.270 | KAH2050700.1 | -
UF00986_R: sterol O-acyltransferase (2.3.1.26) | acyl-CoA + 2 H+ + zymosterol -> coenzyme A(4-) + zymosterol ester | endoplasmic reticulum | 2.3.1.26 | KAH2056784.1 | -
UF02419_R: artificial | 2.59985 zymosterol -> zymosterol | endoplasmic reticulum | - | - | -
UF02415_R: artificial | 0.96 ergosterol 1 g + 0.04 zymosterol -> sterol | endoplasmic reticulum | - | - | -
UF02416_R: artificial | 0.96 cholesterol 1g + 0.04 zymosterol -> sterol | endoplasmic reticulum | - | - | -
UF00207_R: 3-hydroxyacyl-CoA dehydrogenase (1.1.1.35|1.1.1.211) | 3-oxo-hexacosanoyl-CoA(4-) + H+ + NADPH(4-) -> (S)-3-hydroxyhexacosanoyl-CoA + NADP(3-) | endoplasmic reticulum | 1.1.1.35, 1.1.1.211, 2.3.1.16 | KAH2050747.1 or KAH2040781.1 or KAH2057460.1 or KAH2049274.1 | -
UF02067_R: enoyl-CoA hydratase (4.2.1.17|4.2.1.74) | (S)-3-hydroxyhexacosanoyl-CoA -> (2E)-hexacosenoyl-CoA + H2O | endoplasmic reticulum | 4.2.1.17, 4.2.1.74, 1.1.1.35, 2.3.1.16 | KAH2050747.1 or KAH2040781.1 or KAH2057460.1 or KAH2049274.1 | -
UF00611_R: (1.3.1.93) | (2E)-hexacosenoyl-CoA + H+ + NADPH(4-) -> hexacosanoyl-CoA + NADP(3-) | endoplasmic reticulum | 1.3.1.93 | KAH2047014.1 | -
UF00403_R: (1.14.13.70) | 2 H+ + lanosterol + 3 NADPH(4-) + 3 dioxygen -> 4,4-dimethyl-5alpha-cholesta-8,14,24-trien-3beta-ol + formate + 4 H2O + 3 NADP(3-) | endoplasmic reticulum | 1.14.13.70 | KAH2049309.1 or KAH2058992.1 | -
UF00602_R: 4.4-dimethyl-5a-cholesta-8.24-dien-3b-ol:NADP+ D14-oxidoreductase (1.3.1.70) | 4,4-dimethyl-5alpha-cholesta-8,14,24-trien-3beta-ol + H+ + NADPH(4-) -> 14-demethyllanosterol + NADP(3-) | endoplasmic reticulum | 1.3.1.70 | KAH2056814.1 or KAH2058084.1 | -
UF00418_R: squalene.NADPH-hemoprotein:oxygen oxidoreductase (2.3-epoxidizing) (1.14.14.17) | H+ + NADPH(4-) + dioxygen + squalene -> (S)-2,3-epoxysqualene + H2O + NADP(3-) | endoplasmic reticulum | 1.14.14.17 | KAH2051166.1 | -
UF02236_R: (S)-2.3-Epoxysqualene mutase (cyclizing. lanosterol-forming) (5.4.99.7) | (S)-2,3-epoxysqualene -> lanosterol | endoplasmic reticulum | 5.4.99.7 | KAH2050914.1 | -
UF00984_R: sterol O-acyltransferase (2.3.1.26) | acyl-CoA + 2 H+ + lanosterol -> coenzyme A(4-) + lanosteryl ester | endoplasmic reticulum | 2.3.1.26 | KAH2056784.1 | -
UF00432_R: 4alpha-methylsterol monooxygenase (1.14.18.9|1.14.13.72) | 4alpha-formyl-5alpha-cholesta-8,24-dien-3beta-ol + H+ + NADPH(4-) + dioxygen -> H2O + NADP(3-) + 4alpha-carboxy-5alpha-cholesta-8,24-dien-3beta-ol | endoplasmic reticulum | 1.14.18.9, 1.14.13.72 | KAH2045193.1 | -
UF01156_R: squalene synthase (2.5.1.21) | 2 2-trans,6-trans-farnesyl diphosphate(3-) + H+ + NADPH(4-) -> NADP(3-) + 2 diphosphate(3-) + squalene | endoplasmic reticulum | 2.5.1.21 | KAH2054672.1 | -
UF01821_R: diphosphate phosphohydrolase (3.6.1.1) | H2O + diphosphate(3-) -> H+ + 2 phosphate | endoplasmic reticulum | 3.6.1.1 | KAH2049882.1 | -
UF00521_r: 4-Hydroxyphenylacetaldehyde:NADP+ oxidoreductase (1.2.1.5) | (4-hydroxyphenyl)acetate + 2 H+ + NADPH(4-) -> (4-hydroxyphenyl)acetaldehyde + H2O + NADP(3-) | endoplasmic reticulum | - | KAH2050045.1 or KAH2056004.1 or KAH2045207.1 or KAH2054649.1 or KAH2059157.1 | -
UF00523_r: 4-Hydroxyphenylacetaldehyde:NAD+ oxidoreductase (1.2.1.5|1.2.1.29|1.2.1.53) | (4-hydroxyphenyl)acetaldehyde + H2O + NAD(1-) -> (4-hydroxyphenyl)acetate + 2 H+ + NADH(2-) | endoplasmic reticulum | - | KAH2050045.1 or KAH2056004.1 or KAH2045207.1 or KAH2054649.1 or KAH2059157.1 | -
UF00005_r: alcohol dehydrogenase (1.1.1.-) | 4-hydroxybenzaldehyde + H+ + NADH(2-) -> 4-hydroxybenzyl alcohol + NAD(1-) | endoplasmic reticulum | - | - | -
UF00543_r: (1.2.3.-) | 4-hydroxybenzyl alcohol + dioxygen -> 4-hydroxybenzaldehyde + hydrogen peroxide | endoplasmic reticulum | - | - | -
UF00524_r: Phenylacetaldehyde:NAD+ oxidoreductase (1.2.1.5|1.2.1.39) | H2O + NAD(1-) + phenylacetaldehyde -> 2 H+ + NADH(2-) + phenylacetate | endoplasmic reticulum | - | KAH2050045.1 or KAH2056004.1 or KAH2045207.1 or KAH2054649.1 or KAH2059157.1 | -
UF00522_r: Aldehyde:NADP+ oxidoreductase (1.2.1.5) | 2 H+ + NADPH(4-) + phenylacetate -> H2O + NADP(3-) + phenylacetaldehyde | endoplasmic reticulum | - | KAH2050045.1 or KAH2056004.1 or KAH2045207.1 or KAH2054649.1 or KAH2059157.1 | -
UF00967_R: very-long-chain acyl-CoA:malonyl-CoA C-acyltransferase (decarboxylating) (2.3.1.199) | H+ + malonyl-CoA(5-) + tetracosanoyl-CoA -> 3-oxo-hexacosanoyl-CoA(4-) + CO2 + coenzyme A(4-) | endoplasmic reticulum | 2.3.1.199 | KAH2057109.1 | -
UF01478_M: CTP:phosphatidate cytidyltransferase (2.7.7.41) | CTP(4-) + H+ + phosphatidate -> CDP-diacylglycerol(2-) + diphosphate(3-) | mitochondrion | 2.7.7.41 | KAH2056692.1 | -
UF01483_M: (2.7.8.-) | CDP-diacylglycerol(2-) + phosphatidylglycerol(1-) -> cardiolipin(2-) + CMP(2-) + H+ | mitochondrion | 2.7.8.- | - | -
UF02423_M: artificial | cardiolipin(2-) + 2 H+ -> 1.3746 cardiolipin 1 g (monounsaturated) | mitochondrion | - | - | -
UF01491_M: CDP-diacylglycerol:sn-glycerol-3-phosphate 3-phosphatidyltransferase (2.7.8.5) | CDP-diacylglycerol(2-) + sn-glycerol 3-phosphate(2-) -> CMP(2-) + H+ + 1-(3-sn-phosphatidyl)-sn-glycerol 3-phosphate | mitochondrion | 2.7.8.5 | KAH2040567.1 | -
UF01632_M: Phosphatidylglycerophosphate phosphohydrolase (3.1.3.27) | H2O + 1-(3-sn-phosphatidyl)-sn-glycerol 3-phosphate -> phosphatidylglycerol(1-) + phosphate | mitochondrion | 3.1.3.27 | KAH2046970.1 | -
UF01496_M: dethiobiotin:sulfur sulfurtransferase (2.8.1.6) | 2 S-adenosyl-L-methionine zwitterion + dethiobiotin(1-) + hydrogen sulfide -> biotinate + 2 5'-deoxyadenosine + 2 H+ + 2 L-methionine zwitterion | mitochondrion | 2.8.1.6 | KAH2058481.1 | -
UF01515_L: sterol estarase (3.1.1.13) | episterol ester + H2O -> 9xi-episterol + fatty acid | lipid particle | 3.1.1.13 | KAH2059143.1 | -
UF01516_L: sterol estarase (3.1.1.13) | ergosteryl ester + H2O -> ergosterol + fatty acid | lipid particle | 3.1.1.13 | KAH2059143.1 | -
UF01517_L: sterol estarase (3.1.1.13) | fecosterol ester + H2O -> fatty acid + fecosterol | lipid particle | 3.1.1.13 | KAH2059143.1 | -
UF01518_L: sterol estarase (3.1.1.13) | H2O + lanosteryl ester -> fatty acid + lanosterol | lipid particle | 3.1.1.13 | KAH2059143.1 | -
UF01519_L: cholesterol ester acylhydrolase (3.1.1.13) | cholesterol ester + H2O -> cholesterol + fatty acid | lipid particle | 3.1.1.13 | KAH2059143.1 | -
UF01520_L: sterol estarase (3.1.1.13) | H2O + zymosterol ester -> fatty acid + zymosterol | lipid particle | 3.1.1.13 | KAH2059143.1 | -
UF01673_C: (3.1.3.84) | ADP ribose 1''-phosphate + H2O -> ADP-D-ribose(2-) + phosphate | cytosol | 3.1.3.84 | KAH2055342.1 | -
UF01825_C: (3.6.1.13|3.6.1.21|3.6.1.53|3.6.1.-) | ADP-D-ribose(2-) + H2O -> AMP(2-) + 2 H+ + aldehydo-D-ribose 5-phosphate(2-) | cytosol | 3.6.1.13, 3.6.1.21, 3.6.1.53, 3.6.1.- | KAH2051211.1 | -
UF01914_M: Phsophatidyl-L-serine carboxy-lyase (4.1.1.65) | H+ + 3-sn-phosphatidyl-L-serine(1-) -> CO2 + phosphatidylethanolamine zwitterion | mitochondrion | 4.1.1.65 | KAH2049003.1 | -
UF01964_C: carbonate hydro-lyase (carbon-dioxide-forming) (4.2.1.1) | CO2 + H2O <-> H+ + hydrogencarbonate | cytosol | 4.2.1.1 | KAH2048347.1 or KAH2050723.1 | -
UF01964_N: carbonate hydro-lyase (carbon-dioxide-forming) (4.2.1.1) | CO2 + H2O <-> H+ + hydrogencarbonate | nucleus | 4.2.1.1 | KAH2048347.1 or KAH2050723.1 | -
UF01969_M: (R)-2-hydroxybutane-1,2,4-tricarboxylate hydro-lyase (4.2.1.114|4.2.1.-) | (2R)-homocitrate(3-) -> but-1-ene-1,2,4-tricarboxylate + H2O | mitochondrion | 4.2.1.114, 4.2.1.- | - | -
UF02098_M: Homoisocitrate hydro-lyase (4.2.1.36|4.2.1.114) | but-1-ene-1,2,4-tricarboxylate + H2O -> (-)-homoisocitrate(3-) | mitochondrion | 4.2.1.36, 4.2.1.114 | KAH2044191.1 | -
UF02418_R: artificial | 2.52112 ergosterol -> ergosterol 1 g | endoplasmic reticulum | - | - | -
UF00314_r: hydrogen-peroxide:hydrogen-peroxide oxidoreductase (1.11.1.6|1.11.1.21) | 2 hydrogen peroxide -> 2 H2O + dioxygen | endoplasmic reticulum | - | KAH2046031.1 | -
UF01176_m: (2E.6E)-farnesyl-diphosphate:isopentenyl-diphosphate farnesyltranstransferase (adding 3 isopentenyl units) (2.5.1.83) | 2-trans,6-trans-farnesyl diphosphate(3-) + 3 isopentenyl diphosphate -> all-trans-hexaprenyl diphosphate + 3 diphosphate(3-) | mitochondrion | - | KAH2050342.1 | -
UF01161_M: all-trans-hexaprenyl diphosphate:4-hydroxybenzoate hexaprenyltransferase (2.5.1.39) | 4-hydroxybenzoate + all-trans-hexaprenyl diphosphate -> 3-hexaprenyl-4-aminobenzoate + diphosphate(3-) | mitochondrion | 2.5.1.39 | KAH2054941.1 | -
UF02177_r: (5.3.3.5) | fecosterol -> 9xi-episterol | endoplasmic reticulum | - | KAH2042526.1 or KAH2053184.1 | -
UF00981_R: sterol O-acyltransferase (2.3.1.26) | acyl-CoA + 9xi-episterol + 2 H+ -> coenzyme A(4-) + episterol ester | endoplasmic reticulum | 2.3.1.26 | KAH2056784.1 | -
UF01117_C: Deoxyadenosine:orthophosphate ribosyltransferase (2.4.2.1) | 2'-deoxyadenosine + phosphate -> 2-deoxy-alpha-D-ribose 1-phosphate(2-) + adenine | cytosol | 2.4.2.1 | KAH2049440.1 | -
UF02230_C: 2-deoxy-D-ribose 1-phosphate 1.5-phosphomutase (5.4.2.7) | 2-deoxy-alpha-D-ribose 1-phosphate(2-) -> 2-deoxy-D-ribose 5-phosphate | cytosol | 5.4.2.7 | KAH2045020.1 | -
UF01119_C: guanosine:phosphate D-ribosyltransferase (2.4.2.1|2.4.2.15) | guanosine + phosphate -> guanine + alpha-D-ribose 1-phosphate(2-) | cytosol | 2.4.2.1, 2.4.2.15 | KAH2049440.1 | -
UF01802_C: Guanine aminohydrolase (3.5.4.3) | guanine + H2O + H+ -> ammonium + 9H-xanthine | cytosol | 3.5.4.3 | KAH2052140.1 | -
UF01120_C: deoxyuridine:orthophosphate 2-deoxy-D-ribosyltransferase (2.4.2.1|2.4.2.2|2.4.2.3|2.4.2.4) | 2'-deoxyuridine + phosphate -> 2-deoxy-alpha-D-ribose 1-phosphate(2-) + uracil | cytosol | 2.4.2.1, 2.4.2.2, 2.4.2.3, 2.4.2.4 | KAH2049440.1 | -
UF01121_C: Deoxyguanosine:orthophosphate ribosyltransferase (2.4.2.1|2.4.2.4) | 2'-deoxyguanosine + phosphate -> 2-deoxy-alpha-D-ribose 1-phosphate(2-) + guanine | cytosol | 2.4.2.1, 2.4.2.4 | KAH2049440.1 | -
UF01623_O: riboflavin-5-phosphate phosphohydrolase (3.1.3.2) | FMN(3-) + H2O -> phosphate + riboflavin(1-) | extracellular | 3.1.3.2, 3.1.3.102 | KAH2046664.1 | -
UF01696_C: Sphingomyelin cholinephosphohydrolase (3.1.4.12) | H2O + sphingomyelin 26 -> ceramide C (C26) + choline phosphate(1-) | cytosol | 3.1.4.12 | KAH2058972.1 or KAH2051158.1 | -
UF01697_C: Sphingomyelin cholinephosphohydrolase (3.1.4.12) | H2O + sphingomyelin 24 -> ceramide C (C24) + choline phosphate(1-) | cytosol | 3.1.4.12 | KAH2058972.1 or KAH2051158.1 | -
UF01718_C: Alpha-glucosidase | H2O + maltotriose -> alpha-D-glucose + maltose | cytosol | 3.2.1.20 | KAH2046962.1 | -
UF01720_C: (3.2.1.21) | H2O + maltose -> 2 alpha-D-glucose | cytosol | 3.2.1.21 | KAH2058489.1 | -
UF01719_C: sucrose glucohydrolase (3.2.1.20|3.2.1.26|3.2.1.48|3.2.1.10) | H2O + sucrose -> D-fructose + alpha-D-glucose | cytosol | 3.2.1.20, 3.2.1.26, 3.2.1.48, 3.2.1.10 | KAH2046962.1 | -
UF01719_O: sucrose glucohydrolase (3.2.1.20|3.2.1.26|3.2.1.48|3.2.1.10) | H2O + sucrose -> D-fructose + alpha-D-glucose | extracellular | 3.2.1.20, 3.2.1.26, 3.2.1.48, 3.2.1.10 | KAH2046962.1 | -
UF01721_C: cellobiose glucosidase (3.2.1.21) | cellobiose + H2O -> 2 alpha-D-glucose | cytosol | 3.2.1.21 | KAH2058489.1 | -
UF01727_C: Lactose galactohydrolase (3.2.1.23|3.2.1.108) | H2O + alpha-lactose -> D-galactopyranose + alpha-D-glucose | cytosol | 3.2.1.23, 3.2.1.108 | KAH2041865.1 | -
UF01730_O: cellulase (3.2.1.4) | cellulose + H2O -> cellodextrin + 2 H+ | extracellular | 3.2.1.4 | KAH2057198.1 or KAH2056789.1 | -
UF01737_O: cellobiohydrolase (3.2.1.91) | cellodextrin + H2O -> cellobiose | extracellular | 3.2.1.91 | KAH2055986.1 | -
UF01734_O: 1.3-D-Glucan glucanohydrolase (3.2.1.58) | (1->3)-beta-D-glucan + H2O -> alpha-D-glucose | extracellular | 3.2.1.58 | KAH2041211.1 | -
UF01735_O: xylanase (3.2.1.8) | xylan + H2O -> D-xylose | extracellular | 3.2.1.8 | KAH2057532.1 | -
UF01768_C: Acetamide amidohydrolase (3.5.1.4) | acetamide + H2O -> acetate + ammonium | cytosol | 3.5.1.4 | KAH2053206.1 | -
UF01769_C: 2-phenylacetamide amidohydrolase (3.5.1.4) | H2O + 2-phenylacetamide -> ammonium + phenylacetate | cytosol | 3.5.1.4 | KAH2053206.1 | -
UF01770_C: Indole-3-acetamide amidohydrolase (3.5.1.4) | H2O + Indole-3-acetamide -> indole-3-acetate + ammonium | cytosol | 3.5.1.4 | KAH2053206.1 | -
UF01774_C: Formamide amidohydrolase (3.5.1.49) | formamide + H2O -> formate + ammonium | cytosol | 3.5.1.49 | KAH2045009.1 | -
UF01776_C: urea-1-carboxylate amidohydrolase (3.5.1.54) | urea-1-carboxylate + H2O + 3 H+ -> 2 CO2 + 2 ammonium | cytosol | 3.5.1.54, 6.3.4.6 | KAH2044522.1 | -
UF01786_C: (S)-allantoin amidohydrolase (3.5.2.5) | H2O + allantoin -> allantoate + H+ | cytosol | 3.5.2.5 | KAH2049768.1 | -
UF01790_C: Allantoate amidinohydrolase (3.5.3.4) | allantoate + H2O -> (-)-ureidoglycolate + Urea | cytosol | 3.5.3.4 | KAH2048152.1 | -
UF02139_C: (S)-ureidoglycolate urea-lyase (glyoxylate-forming) (4.3.2.3) | (-)-ureidoglycolate -> glyoxylate + Urea | cytosol | 4.3.2.3 | KAH2048152.1 | -
UF01789_C: Agmatine amidinohydrolase (3.5.3.11) | agmatinium(2+) + H2O -> putrescine + Urea | cytosol | 3.5.3.11 | KAH2045461.1 or KAH2046534.1 | -
UF01793_C: Cytosine aminohydrolase (3.5.4.1) | cytosine + H2O + H+ -> ammonium + uracil | cytosol | 3.5.4.1 | KAH2046880.1 | -
UF01804_C: Deoxyadenosine aminohydrolase (3.5.4.4) | 2'-deoxyadenosine + H2O + H+ -> 2'-deoxyinosine + ammonium | cytosol | 3.5.4.4 | KAH2057570.1 or KAH2052680.1 | -
UF01122_C: Deoxyinosine:orthophosphate ribosyltransferase (2.4.2.1|2.4.2.4) | 2'-deoxyinosine + phosphate -> 2-deoxy-alpha-D-ribose 1-phosphate(2-) + hypoxanthine | cytosol | 2.4.2.1, 2.4.2.4 | KAH2049440.1 | -
UF01812_C: alpha-Aminopropiononitrile aminohydrolase (3.5.5.1) | alpha-aminopropionitrile + 2 H2O + H+ -> L-alanine zwitterion + ammonium | cytosol | 3.5.5.1 | KAH2057544.1 | -
UF01813_C: gamma-Amino-gamma-cyanobutanoate aminohydrolase (3.5.5.1) | gamma-amino-gamma-cyanobutanoate + 2 H2O -> L-glutamate + ammonium | cytosol | 3.5.5.1 | KAH2057544.1 | -
UF01882_C: 3-Sulfo-L-alanine carboxy-lyase (taurine-forming) (4.1.1.15) | H+ + L-cysteate(1-) -> CO2 + taurine zwitterion | cytosol | 4.1.1.15 | KAH2051542.1 | -
UF02417_R: artificial | 2.52112 cholesterol -> cholesterol 1g | endoplasmic reticulum | - | - | -
UF02452_M: proton leakage | H+ (hi[m]) -> H+ (h[m]) | mitochondrion | - | - | -